342451.11 (emmamglass/PATHGENN): Glycolysis / Gluconeogenesis
Organism: Staphylococcus saprophyticus subsp. saprophyticus ATCC 15305 = NCTC 7292
31 reactions and 53 genes.
The model file names no subsystems; reactions are grouped by the subsystem or pathway that their identifiers have in BiGG, VMH, KEGG or MetaCyc, so a group may be only a fragment of its pathway.
Gene identifiers with a prefix, such as ssp:SSP1915, appear to be sequence matches in KEGG and can belong to other species.

reaction | equation | compartment | EC | gene rule | PMID
3-PGK | 3-Phosphoglycerate + ATP <-> 1,3-Bisphospho-D-glycerate + ADP | cytosol | 2.7.2.3 | ssp:SSP1915 | -
3-phosphoglyceraldehyde dehydrogenase | NAD + Phosphate + Glyceraldehyde3-phosphate <-> NADH + H+ + 1,3-Bisphospho-D-glycerate | cytosol | 1.2.1.12, 1.2.1.59 | ssp:SSP1916 or ssp:SSP1078 | -
ALCOHOL-DEHYDROG-RXN | Ethanol + NAD <-> NADH + H+ + Acetaldehyde | cytosol | 1.1.1.1, 1.1.1.71 | reh:H16_B1699 or sca:SCA_2372 or ene:ENT_01630 or ssp:SSP1623 or reh:H16_B0517 | -
Aldehyde Dehydrogenase, Putative (Aldh) | H2O + NAD + Acetaldehyde <-> NADH + Acetate + 2 H+ | cytosol | 1.2.1.3, 1.2.1.5 | ssp:SSP0762 or sld:T261_0279 or ssp:SSP0871 | -
Acetyl-Coa Synthetase | ATP + CoA + Acetate -> PPi + AMP + Acetyl-CoA + H+ | cytosol | 6.2.1.1 | ssp:SSP1030 or ssp:SSP2389 | -
pyruvate synthase | 2 Oxidizedferredoxin + CoA + Pyruvate <-> 2 Reducedferredoxin + CO2 + Acetyl-CoA + H+ | cytosol | 1.2.7.-, 1.2.7.1 | ssp:SSP1475 or ssp:SSP1476 | -
DIHYDLIPACETRANS-RXN | Dihydrolipoamide + Acetyl-CoA <-> CoA + S-Acetyldihydrolipoamide | cytosol | 2.3.1.12 | ssp:SSP1694 | -
2-(alpha-Hydroxyethyl)thiamine diphosphate:lipoamide | Lipoamide + 2-Hydroxyethyl-ThPP <-> TPP + S-Acetyldihydrolipoamide | cytosol | 1.2.4.1 | ssp:SSP1695 or ssp:SSP1696 | -
pyruvate dehydrogenase E1 component alpha subunit | Pyruvate + TPP + H+ -> 2-Hydroxyethyl-ThPP + CO2 | cytosol | 1.2.4.1, 2.2.1.6, 4.1.1.1 | ssp:SSP1695 or ssp:SSP0824 or ssp:SSP0823 or ssp:SSP1696 or ssp:SSP0082 | -
Protein-N(pai)-phosphohistidine:sugar N(pai)-phosphotransferase | Protein N-pros-phosphohistidine + ALPHA-D-GLUCOSE <-> Protein histidine + 6-O-phosphonato-alpha-D-glucopyranose | cytosol | 2.7.1.69 | ssp:SSP0336 or ssp:SSP0234 or ssp:SSP1317 or bpj:B2904_orf782 | -
Protein-N(pai)-phosphohistidine:sugar N(pai)-phosphotransferase | Salicin + Protein N-pros-phosphohistidine <-> Salicin-6P + Protein histidine | cytosol | 2.7.1.69 | ssp:SSP1317 | -
Salicin 6-phosphate glucohydrolase | Salicin-6P + H2O <-> Saligenin + beta-D-Glucose 6-phosphate | cytosol | 3.2.1.86 | sscu:CEP64_10740 or sxl:SXYLSMQ121_0523 or ssp:SSP0125 | -
Glucokinase | ATP + beta-D-Glucose <-> ADP + H+ + beta-D-Glucose 6-phosphate | cytosol | 2.7.1.1, 2.7.1.2 | ssp:SSP1209 or rgu:A4W93_04245 or myl:C3E77_01360 or cbn:CbC4_0653 or aon:DEH84_11885 | -
Arbutin 6-phosphate glucohydrolase | Arbutin-6P + H2O <-> Quinol + beta-D-Glucose 6-phosphate | cytosol | 3.2.1.86 | sscu:CEP64_10740 or sxl:SXYLSMQ121_0523 or ssp:SSP0125 | -
Glucose-6-Phosphate Isomerase | D-glucose-6-phosphate <-> beta-D-Glucose 6-phosphate | cytosol | 5.1.3.15, 5.3.1.9 | ssp:SSP1813 or ers:K210_07615 | -
Glucose-6-Phosphate Isomerase | beta-D-Glucose 6-phosphate <-> D-fructose-6-phosphate | cytosol | 5.3.1.9 | ssp:SSP1813 or ers:K210_07615 | -
Protein-N(pai)-phosphohistidine:sugar N(pai)-phosphotransferase | Ursin + Protein N-pros-phosphohistidine <-> Arbutin-6P + Protein histidine | cytosol | 2.7.1.69 | ssp:SSP1317 | -
ATP:alpha-D-glucose 6-phosphotransferase | ATP + ALPHA-D-GLUCOSE <-> ADP + H+ + 6-O-phosphonato-alpha-D-glucopyranose | cytosol | 2.7.1.1, 2.7.1.2 | ssp:SSP1209 or rgu:A4W93_04245 or myl:C3E77_01360 or cbn:CbC4_0653 or aon:DEH84_11885 | -
RXN-6182 | 6-O-phosphonato-alpha-D-glucopyranose <-> 6-O-phosphonato-beta-D-fructofuranose | cytosol | 5.3.1.9 | ssp:SSP1813 or ers:K210_07615 | -
D-fructose 1,6-diphosphatase | H2O + 1,6-di-O-phosphonato-beta-D-fructofuranose <-> Phosphate + 6-O-phosphonato-beta-D-fructofuranose | cytosol | 3.1.3.11 | ssp:SSP0398 | -
6-phosphofructokinase | ATP + 6-O-phosphonato-beta-D-fructofuranose <-> ADP + H+ + 1,6-di-O-phosphonato-beta-D-fructofuranose | cytosol | 2.7.1.11 | seqo:SE1039_15180 | -
1,6-Diphosphofructose aldolase | 1,6-di-O-phosphonato-beta-D-fructofuranose <-> Glycerone-phosphate + Glyceraldehyde3-phosphate | cytosol | 4.1.2.13 | ssp:SSP0191 or ssp:SSP0759 | -
Triosephosphate Isomerase | Glyceraldehyde3-phosphate <-> Glycerone-phosphate | cytosol | 5.3.1.1 | ssp:SSP1914 | -
(S)-Lactate:NAD+ oxidoreductase | NAD + L-Lactate <-> NADH + Pyruvate + H+ | cytosol | 1.1.1.27 | ssp:SSP1001 or ssp:SSP0249 | -
ATP:pyruvate 2-O-phosphotransferase | ADP + Phosphoenolpyruvate + H+ <-> ATP + Pyruvate | cytosol | 2.7.1.40 | ssp:SSP1069 | -
Enzyme N6-(Dihydrolipoyl)Lysine:Nad+ Oxidoreductase; Dihydrolipoyl Dehydrogenase | Dihydrolipoamide-E + NAD <-> NADH + H+ + Enzyme N6-(lipoyl)lysine | cytosol | 1.8.1.4 | ssp:SSP1693 or ssp:SSP1237 | -
2-Phospho-D-glycerate 2,3-phosphomutase | 3-Phosphoglycerate <-> 2-Phospho-D-glycerate | cytosol | 5.4.2.1, 5.4.2.11, 5.4.2.12 | ssp:SSP0483 or ssp:SSP2337 or ssp:SSP1913 | -
14-3-2-protein | 2-Phospho-D-glycerate <-> H2O + Phosphoenolpyruvate | cytosol | 4.2.1.11 | ssp:SSP1912 | -
ATP:oxaloacetate carboxy-lyase (transphosphorylating) | ATP + Oxaloacetate <-> ADP + CO2 + Phosphoenolpyruvate | cytosol | 4.1.1.49 | ssp:SSP0975 | -
Phosphoglucomutase | Glucose-1-phosphate <-> D-glucose-6-phosphate | cytosol | 5.4.2.2, 5.4.2.5 | ssp:SSP1737 or stur:STURON_00823 | -
Aldose 1-epimerase | D-Glucose <-> beta-D-Glucose | cytosol | 5.1.3.3 | ssp:SSP0566 | -